One subsystem of Path2Models BMID000000142055, a genome-scale metabolic model of Pseudomonas denitrificans ATCC 13867: 6 reactions and 15 genes.
The model assigns no subsystems; reactions are grouped by the KEGG pathway of their KEGG reaction, so a group may be only a fragment of its pathway. Arrows are two-way because the pipeline did not curate directions.

- H(+) + ADP + phosphate + UDP-N-acetylmuramoyl-L-alanyl-D-glutamate(4-) ⇌ UDP-N-acetylmuramoyl-L-alaninate(3-) + ATP + D-glutamate in the intracellular. UDP-N-acetylmuramoyl-L-alanine:D-glutamate ligase(ADP-forming) (EC 6.3.2.9), encoded by H681_05620.
- L-glutamate ⇌ D-glutamate in the intracellular. glutamate racemase (EC 5.1.1.3), encoded by H681_20620.
- H(+) + UDP-N-acetylmuramoyl-L-alaninate(3-) + ADP + phosphate ⇌ ATP + L-alanine zwitterion + UDP-N-acetyl-alpha-D-muramate in the intracellular. UDP-N-acetylmuramate:L-alanine ligase (ADP-forming) (EC 6.3.2.8), encoded by H681_05635.
- H2O + L-glutamine zwitterion ⇌ NH4(+) + L-glutamate in the intracellular. L-Glutamine amidohydrolase (EC 1.4.1.13, 1.4.7.1, 3.5.1.2, 3.5.1.38, 4.3.3.6, 6.3.5.4, 6.3.5.5), encoded by H681_02390 or H681_08730 or H681_11980 or H681_15065 or H681_22965 or H681_23740 or H681_23750 or H681_24855.
- H2O + NAD(+) + L-glutamate ⇌ H(+) + NADH(2-) + NH4(+) + 2-oxoglutarate in the intracellular. L-glutamate:NAD+ oxidoreductase (deaminating) (EC 1.4.1.2, 1.4.1.3, 1.4.1.4), encoded by H681_16495 or H681_04570 or H681_22590 or H681_22595.
- H2O + NADP(+) + L-glutamate ⇌ H(+) + NH4(+) + 2-oxoglutarate + NADPH in the intracellular. L-Glutamate:NADP+ oxidoreductase (deaminating) (EC 1.4.1.13, 1.4.1.2, 1.4.1.3, 1.4.1.4), encoded by H681_04570 or H681_16495 or H681_22590 or H681_22595.

Genes: H681_16495, H681_04570, H681_22590, H681_22595, H681_05635, H681_05620, H681_20620, H681_02390, H681_08730, H681_11980, H681_15065, H681_22965, H681_23740, H681_23750, H681_24855

Subsystem: D-Glutamine and D-glutamate metabolism